One subsystem of SRR9222324.asm1 (Gibbons-Lab/2021_microbiome_course_data), a genome-scale metabolic model of an organism or community that the file does not name: 13 reactions and 7 genes.
The model file names no subsystems; reactions are grouped by the subsystem or pathway that their identifiers have in BiGG, VMH, KEGG or MetaCyc, so a group may be only a fragment of its pathway.

1. Alcohol dehydrogenase (butanol) NADP depnedent, EC 1.1.1.-, 1.1.1.1, 1.1.1.188, 1.1.1.2, 1.1.1.21
   Butanol + NADP+ → Butanal + H+ + NADPH  (cytosol)
   Genes: k141_39_60

2. Butanol synthase, EC 1.1.1.-
   Butanal + H+ + NADH ⇌ 1-Butanol + NAD+  (cytosol)
   Genes: k141_10_75 or k141_16_141 or k141_16_144 or k141_39_60 or k141_5_47

3. Butanol synthase (NADPH), EC 1.1.1.-, 1.1.1.1, 1.1.1.188, 1.1.1.2, 1.1.1.21
   Butanal + H+ + NADPH → 1-Butanol + NADP+  (cytosol)
   Genes: k141_10_75

4. 3-HYDROXYBUTYRATE-DEHYDROGENASE-RXN, EC 1.1.1.30
   (R)-3-Hydroxybutanoate + NAD+ ⇌ Acetoacetate + H+ + NADH  (cytosol)
   Genes: k141_5_47

5. BNOCA
   Butanoyl-CoA + H+ + NADPH → Butanal + CoA + NADP+  (cytosol)
   Genes: k141_10_75

6. Butyryl-coA reductase (NADH), EC 1.2.1.10, 1.2.1.57, 1.2.1.87
   Butanoyl-CoA + H+ + NADH → Butanal + CoA + NAD+  (cytosol)
   Genes: k141_10_75

7. R R  butanediol dehydrogenase, EC 1.1.1.4
   R R 2 3 Butanediol + NAD+ ⇌ R Acetoin + H+ + NADH  (cytosol)
   Genes: k141_16_141

8. Acetoin dehydrogenase, EC 1.1.1.303
   R Acetoin + NAD+ → Diacetyl + H+ + NADH  (cytosol)
   Genes: k141_16_49

9. ACTD_1
   Diacetyl + NADH + H+ → R Acetoin + NAD+  (cytosol)
   Genes: k141_37_62

10. ARSR
   R Acetoin ⇌ S-acetoin  (cytosol)

11. SAOR
   Diacetyl + NADH + H+ → S-acetoin + NAD+  (cytosol)
   Genes: k141_37_62

12. HCO3 equilibration reaction, EC 4.2.1.1
   CO2 + H2O ⇌ H+ + Bicarbonate  (cytosol)
   Genes: none (spontaneous)

13. HMGL_2
   Hydroxymethylglutaryl CoA → Acetoacetate + Acetyl-CoA  (cytosol)

Genes: k141_16_49, k141_37_62, k141_39_60, k141_5_47, k141_10_75, k141_16_141, k141_16_144

Subsystem: Butanoate metabolism